One subsystem of Staphylococcus_saprophyticus (RamanLab/Metabolic-Modelling-of-the-ISS-Microbiome), a genome-scale metabolic model of Staphylococcus saprophyticus: 8 reactions and 8 genes.
The model file names no subsystems; reactions are grouped by the subsystem or pathway that their identifiers have in BiGG, VMH, KEGG or MetaCyc, so a group may be only a fragment of its pathway.

reaction | equation | compartment | EC | gene rule | PMID
5-methyltetrahydrofolate:NADP+ oxidoreductase | NADP + 5-Methyltetrahydrofolate <-> NADPH + H+ + 5-10-Methylenetetrahydrofolate | cytosol | 1.5.1.20 | NCTC7666_02600 | -
5,10-methylenetetrahydrofolate:NADP+ oxidoreductase | NADP + 5-10-Methylenetetrahydrofolate <-> NADPH + 5-10-Methenyltetrahydrofolate | cytosol | 1.5.1.5 | NCTC7666_01792 | -
5,10-Methenyltetrahydrofolate 5-hydrolase(decyclizing) | H2O + 5-10-Methenyltetrahydrofolate <-> H+ + 10-Formyltetrahydrofolate | cytosol | 3.5.4.9 | NCTC7666_01128 or NCTC7666_01792 | -
Formate:tetrahydrofolate ligase (ADP-forming) | ATP + Formate + Tetrahydrofolate <-> ADP + Phosphate + 10-Formyltetrahydrofolate | cytosol | 6.3.4.3 | NCTC7666_01128 | -
5-methyltetrahydrofolate:NAD+ oxidoreductase | NAD + 5-Methyltetrahydrofolate <-> NADH + H+ + 5-10-Methylenetetrahydrofolate | cytosol | 1.5.1.20 | NCTC7666_02600 | -
5-Formyltetrahydrofolate cyclo-ligase (ADP-forming) | ATP + 5-Formyltetrahydrofolate -> ADP + Phosphate + 5-10-Methenyltetrahydrofolate | cytosol | 6.3.3.2 | NCTC7666_01307 | -
5,6,7,8-Tetrahydrofolate:NADP+ oxidoreductase | NADP + Tetrahydrofolate <-> NADPH + H+ + Dihydrofolate | cytosol | 1.5.1.3 | NCTC7666_01438 and NCTC7666_00137 and NCTC7666_01437 and NCTC7666_01418 | -
Dihydrofolate:NADP+ oxidoreductase | NADP + Dihydrofolate <-> NADPH + H+ + Folate | cytosol | 1.5.1.3 | NCTC7666_01418 and NCTC7666_00137 and NCTC7666_01437 and NCTC7666_01438 | -

Subsystem: One carbon pool by folate